One subsystem of EMBL GEMs Blautia obeum ATCC 29174, a genome-scale metabolic model of Blautia obeum ATCC 29174: 32 reactions and 14 genes.
The model file names no subsystems; reactions are grouped by the subsystem or pathway that their identifiers have in BiGG, VMH, KEGG or MetaCyc, so a group may be only a fragment of its pathway.

1. Acetaldehyde reversible transport
   Acetaldehyde [extracellular space] <-> Acetaldehyde [cytosol]
   Genes: none (spontaneous)

2. N-acetylneuraminate proton symport
   N-Acetylneuraminate [extracellular space] + H+ [extracellular space] -> N-Acetylneuraminate [cytosol] + H+ [cytosol]

3. L alanine reversible transport via proton symport
   L-Alanine [extracellular space] + H+ [extracellular space] <-> L-Alanine [cytosol] + H+ [cytosol]
   Genes: NQ503_RS09220 [WP_005424614_1] or NQ503_RS14575 [WP_022389081_1]

4. Alanine-Sodium symporter
   L-Alanine [extracellular space] + Sodium [extracellular space] -> L-Alanine [cytosol] + Sodium [cytosol]
   Genes: NQ503_RS06230 [WP_005426410_1] or NQ503_RS14575 [WP_022389081_1]

5. Aspartate transport via proton symport (2 H)
   L-Aspartate [extracellular space] + 2 H+ [extracellular space] -> L-Aspartate [cytosol] + 2 H+ [cytosol]
   Genes: NQ503_RS06255 [WP_044925712_1]

6. Benzoate transport (diffusion)
   Benzoate [extracellular space] <-> Benzoate [cytosol]
   Genes: none (spontaneous)

7. Lysine/Cadaverine antiporter
   1,5-Diaminopentane [cytosol] + H+ [extracellular space] + L-Lysine [extracellular space] -> H+ [cytosol] + L-Lysine [cytosol] + 1,5-Diaminopentane [extracellular space]

8. Choline transport via proton symport
   Choline [extracellular space] + H+ [extracellular space] <-> Choline [cytosol] + H+ [cytosol]

9. CO2 transporter via diffusion
   CO2 [extracellular space] <-> CO2 [cytosol]
   Genes: none (spontaneous)

10. Deoxyribose transport via ABC system
   ATP [cytosol] + H2O [cytosol] + Deoxyribose [extracellular space] -> ADP [cytosol] + H+ [cytosol] + Phosphate [cytosol] + Deoxyribose [cytosol]

11. Ethanolamine transport via diffusion  extracellular
   Ethanolamine [extracellular space] <-> Ethanolamine [cytosol]

12. L-fucose transport via proton symport
   L-Fucose [extracellular space] + H+ [extracellular space] <-> L-Fucose [cytosol] + H+ [cytosol]

13. Fumarate transport via proton symport (2 H)
   Fumarate [extracellular space] + 2 H+ [extracellular space] -> Fumarate [cytosol] + 2 H+ [cytosol]
   Genes: NQ503_RS06255 [WP_044925712_1]

14. Glycolate transport via proton symport, reversible
   Glycolate [extracellular space] + H+ [extracellular space] <-> Glycolate [cytosol] + H+ [cytosol]

15. Glycine reversible transport via proton symport
   Glycine [extracellular space] + H+ [extracellular space] <-> Glycine [cytosol] + H+ [cytosol]
   Genes: NQ503_RS14575 [WP_022389081_1]

16. Guanine reversible transport via proton symport
   Guanine [extracellular space] + H+ [extracellular space] -> Guanine [cytosol] + H+ [cytosol]
   Genes: NQ503_RS03175 [WP_005424319_1]

17. H2O transport via diffusion
   H2O [extracellular space] <-> H2O [cytosol]
   Genes: none (spontaneous)

18. H2St
   Hydrogen sulfide [extracellular space] <-> Hydrogen sulfide [cytosol]
   Genes: none (spontaneous)

19. Hypoxanthine reversible transport via proton symport
   H+ [extracellular space] + Hypoxanthine [extracellular space] -> H+ [cytosol] + Hypoxanthine [cytosol]
   Genes: NQ503_RS03175 [WP_005424319_1]

20. Potassium reversible transport  via proton symport
   H+ [extracellular space] + Potassium [extracellular space] -> H+ [cytosol] + Potassium [cytosol]
   Genes: NQ503_RS16010 [WP_005426329_1] or NQ503_RS04200 [WP_005427198_1] or (WP_005426328.1 and NQ503_RS16010 [WP_005426329_1])

21. Malate transport via proton symport (2 H)
   2 H+ [extracellular space] + L-Malate [extracellular space] -> 2 H+ [cytosol] + L-Malate [cytosol]
   Genes: NQ503_RS06255 [WP_044925712_1]

22. Sodium proton antiporter  HNA is 11
   Sodium [cytosol] + H+ [extracellular space] -> H+ [cytosol] + Sodium [extracellular space]
   Genes: NQ503_RS11840 [WP_022388610_1] or NQ503_RS15365 [WP_044925156_1]

23. Ammonia reversible transport
   Ammonium [extracellular space] <-> Ammonium [cytosol]
   Genes: NQ503_RS06560 [WP_005426364_1] (can also be spontaneous)

24. O2 transport  diffusion
   O2 [extracellular space] <-> O2 [cytosol]
   Genes: none (spontaneous)

25. L proline reversible transport via proton symport
   H+ [extracellular space] + L-Proline [extracellular space] <-> H+ [cytosol] + L-Proline [cytosol]
   Genes: putP [WP_044925860_1]

26. Na+/Proline-L symporter
   Sodium [extracellular space] + L-Proline [extracellular space] -> Sodium [cytosol] + L-Proline [cytosol]
   Genes: putP [WP_044925860_1]

27. L-serine via sodium symport
   Sodium [extracellular space] + L-Serine [extracellular space] -> Sodium [cytosol] + L-Serine [cytosol]
   Genes: sstT [WP_005424958_1]

28. SO4t4 2
   2 Sodium [extracellular space] + Sulfate [extracellular space] -> 2 Sodium [cytosol] + Sulfate [cytosol]
   Genes: NQ503_RS06535 [WP_005426349_1]

29. Spermidine transport out via proton antiport
   Spermidine [cytosol] + H+ [extracellular space] -> H+ [cytosol] + Spermidine [extracellular space]

30. Succinate transport via proton symport (2 H)
   2 H+ [extracellular space] + Succinate [extracellular space] -> 2 H+ [cytosol] + Succinate [cytosol]
   Genes: NQ503_RS06255 [WP_044925712_1]

31. Succinate transport via proton symport
   H+ [extracellular space] + Succinate [extracellular space] <-> H+ [cytosol] + Succinate [cytosol]
   Genes: NQ503_RS06255 [WP_044925712_1]

32. L-threonine  via sodium symport
   Sodium [extracellular space] + L-Threonine [extracellular space] -> Sodium [cytosol] + L-Threonine [cytosol]
   Genes: sstT [WP_005424958_1]

Genes: NQ503_RS09220, NQ503_RS14575, NQ503_RS06230, NQ503_RS06255, NQ503_RS03175, NQ503_RS16010, NQ503_RS04200, WP_005426328.1, NQ503_RS11840, NQ503_RS15365, NQ503_RS06560, putP, sstT, NQ503_RS06535

Subsystem: Transport, extracellular